# Cardiolipin Biosynthesis CL(i-12:0/i-17:0/a-17:0/a-13:0) (SMP0052733, PW053641)

Organism: Homo sapiens
Category: Disease

## Description
Cardiolipin (CL) is an important component of the inner mitochondrial membrane where it constitutes about 20% of the total lipid composition. It is essential for the optimal function of numerous enzymes that are involved in mitochondrial energy metabolism. (Wikipedia) Cardiolipin biosynthesis occurs mainly in the mitochondria, but there also exists an alternative synthesis route for CDP-diacylglycerol that takes place in the endoplasmic reticulum. This second route may supplement this pathway. All membrane-localized enzymes are coloured dark green in the image. First, dihydroxyacetone phosphate (or glycerone phosphate) from glycolysis is used by the cytosolic enzyme glycerol-3-phosphate dehydrogenase [NAD(+)] to synthesize sn-glycerol 3-phosphate. Second, the mitochondrial outer membrane enzyme glycerol-3-phosphate acyltransferase esterifies an acyl-group to the sn-1 position of sn-glycerol 3-phosphate to form 1-acyl-sn-glycerol 3-phosphate (lysophosphatidic acid or LPA). Third, the enzyme 1-acyl-sn-glycerol-3-phosphate acyltransferase converts LPA into phosphatidic acid (PA or 1,2-diacyl-sn-glycerol 3-phosphate) by esterifying an acyl-group to the sn-2 position of the glycerol backbone. PA is then transferred to the inner mitochondrial membrane to continue cardiolipin synthesis. Fourth, magnesium-dependent phosphatidate cytidylyltransferase catalyzes the conversion of PA into CDP-diacylglycerol. Fifth, CDP-diacylglycerol--glycerol-3-phosphate 3-phosphatidyltransferase synthesizes phosphatidylglycerophosphate (PGP). Sixth, phosphatidylglycerophosphatase and protein-tyrosine phosphatase dephosphorylates PGP to form phosphatidylglycerol (PG). Last, cardiolipin synthase catalyzes the synthesis of cardiolipin by transferring a phosphatidyl group from a second CDP-diacylglycerol to PG. It requires a divalent metal cation cofactor. Newly synthesized cardiolipins undergo remodeling, a process carried out by the enzyme tafazzin. A mutated tafazzin gene disrupts this post-synthetic remodeling and causes Barth syndrome (BTHS), an X-linked human disease (PMID: 16973164). BTHS patients seem to lack acyl specificity and consequently, many potential cardiolipin species can exist (PMID: 16226238).

## Reactions
1. NADH + Dihydroxyacetone phosphate + Hydrogen Ion => NAD + Glycerol 3-phosphate; catalysed by Glycerol-3-phosphate dehydrogenase [NAD(+)], cytoplasmic (GPD1)
2. Isododecanoyl-CoA + Glycerol 3-phosphate => Coenzyme A + LPA(i-12:0/0:0); catalysed by Glycerol-3-phosphate acyltransferase 1, mitochondrial (GPAM)
3. LPA(i-12:0/0:0) + Isoheptadecanoyl-CoA => Coenzyme A + PA(i-12:0/i-17:0); catalysed by 1-acyl-sn-glycerol-3-phosphate acyltransferase epsilon (AGPAT5)
4. Cytidine triphosphate + PA(i-12:0/i-17:0) => CDP-DG(i-12:0/i-17:0) + Pyrophosphate; catalysed by Phosphatidate cytidylyltransferase 2 (CDS2); EC 2.7.7.41
5. CDP-DG(i-12:0/i-17:0) + Glycerol 3-phosphate => Cytidine monophosphate + PGP(i-12:0/i-17:0); catalysed by CDP-diacylglycerol--glycerol-3-phosphate 3-phosphatidyltransferase, mitochondrial (PGS1); EC 2.7.8.5
6. PGP(i-12:0/i-17:0) + Water => PG(i-12:0/i-17:0) + Phosphate; catalysed by Phosphatidylglycerophosphatase and protein-tyrosine phosphatase 1 (PTPMT1)
7. CDP-DG(a-17:0/a-13:0) + PG(i-12:0/i-17:0) => Cytidine monophosphate + CL(i-12:0/i-17:0/a-17:0/a-13:0); catalysed by Cardiolipin synthase (CRLS1)

## Linked pathways
Glycolysis via Dihydroxyacetone phosphate

## Proteins
Phosphatidate cytidylyltransferase 2 (CDS2, O95674); Cardiolipin synthase (CRLS1, Q9UJA2); CDP-diacylglycerol--glycerol-3-phosphate 3-phosphatidyltransferase, mitochondrial (PGS1, Q32NB8); Glycerol-3-phosphate acyltransferase 1, mitochondrial (GPAM, Q9HCL2); Glycerol-3-phosphate dehydrogenase [NAD(+)], cytoplasmic (GPD1, P21695); Phosphatidylglycerophosphatase and protein-tyrosine phosphatase 1 (PTPMT1, Q8WUK0); 1-acyl-sn-glycerol-3-phosphate acyltransferase epsilon (AGPAT5, Q9NUQ2)

## Metabolites
CDP-DG(a-17:0/a-13:0); CDP-DG(i-12:0/i-17:0); CL(i-12:0/i-17:0/a-17:0/a-13:0); Coenzyme A; Cytidine monophosphate; Cytidine triphosphate; Dihydroxyacetone phosphate; Glycerol 3-phosphate; Hydrogen Ion; Isododecanoyl-CoA; Isoheptadecanoyl-CoA; LPA(i-12:0/0:0); NAD; NADH; PA(i-12:0/i-17:0); PG(i-12:0/i-17:0); PGP(i-12:0/i-17:0); Phosphate; Pyrophosphate; Water

## References
PMID 16678169, PMID 21173190, PMID 22409430, PMID 18238778, PMID 16460752, PMID 24549054, PMID 7772607, PMID 14702039, PMID 17974005